AGORA2 Blautia nov ERR2221269: Peptide metabolism
Organism: Blautia nov ERR2221269
18 reactions and 4 genes.

1. Hydrolysis of L-alanyl-L-aspartate, EC 3.4.11.23
   L-alanyl-L-aspartate + Water <-> L-alanine + L-aspartate  (cytosol)
   Genes: (ERR2221269.contigs.RAST.CDS.3172 or ERR2221269.contigs.RAST.CDS.2405) or ERR2221269.contigs.RAST.CDS.2461 or ERR2221269.contigs.RAST.CDS.519

2. Hydrolysis of L-alanyl-L-glutamine, EC 3.4.11.23
   L-alanyl-L-glutamine + Water <-> L-alanine + L-glutamine  (cytosol)
   Genes: (ERR2221269.contigs.RAST.CDS.2405 or ERR2221269.contigs.RAST.CDS.3172) or ERR2221269.contigs.RAST.CDS.2461 or ERR2221269.contigs.RAST.CDS.519

3. Hydrolysis of L-alanyl-L-glutamate, EC 3.4.11.23
   L-alanyl-L-glutamate + Water <-> L-alanine + L-glutamate  (cytosol)
   Genes: (ERR2221269.contigs.RAST.CDS.3172 or ERR2221269.contigs.RAST.CDS.2405) or ERR2221269.contigs.RAST.CDS.2461 or ERR2221269.contigs.RAST.CDS.519

4. Hydrolysis of L-alanylglycine, EC 3.4.11.23
   L-alanylglycine + Water <-> L-alanine + Glycine  (cytosol)
   Genes: (ERR2221269.contigs.RAST.CDS.3172 or ERR2221269.contigs.RAST.CDS.2405) or ERR2221269.contigs.RAST.CDS.2461 or ERR2221269.contigs.RAST.CDS.519

5. Hydrolysis of L-alanyl-L-histidine, EC 3.4.11.23
   L-alanyl-L-histidine + Water <-> L-alanine + L-histidine  (cytosol)
   Genes: (ERR2221269.contigs.RAST.CDS.2405 or ERR2221269.contigs.RAST.CDS.3172) or ERR2221269.contigs.RAST.CDS.2461 or ERR2221269.contigs.RAST.CDS.519

6. Hydrolysis of L-alanyl-L-leucine, EC 3.4.11.23
   L-alanyl-L-leucine + Water <-> L-alanine + L-leucine  (cytosol)
   Genes: (ERR2221269.contigs.RAST.CDS.3172 or ERR2221269.contigs.RAST.CDS.2405) or ERR2221269.contigs.RAST.CDS.2461 or ERR2221269.contigs.RAST.CDS.519

7. Hydrolysis of L-alanyl-L-threonine, EC 3.4.11.23
   L-alanyl-L-threonine + Water <-> L-alanine + L-threonine  (cytosol)
   Genes: (ERR2221269.contigs.RAST.CDS.3172 or ERR2221269.contigs.RAST.CDS.2405) or ERR2221269.contigs.RAST.CDS.2461 or ERR2221269.contigs.RAST.CDS.519

8. Hydrolysis of L-methionyl-L-alanine, EC 3.4.11.23
   Water + L-methionyl-L-alanine <-> L-alanine + L-methionine  (cytosol)
   Genes: (ERR2221269.contigs.RAST.CDS.3172 or ERR2221269.contigs.RAST.CDS.2405) or ERR2221269.contigs.RAST.CDS.2461 or ERR2221269.contigs.RAST.CDS.519

9. Hydrolysis of Glycyl-L-methionine, EC 3.4.11.23
   Glycyl-L-methionine + Water <-> Glycine + L-methionine  (cytosol)
   Genes: (ERR2221269.contigs.RAST.CDS.2405 or ERR2221269.contigs.RAST.CDS.3172) or ERR2221269.contigs.RAST.CDS.2461 or ERR2221269.contigs.RAST.CDS.519

10. Hydrolysis of Glycyl-L-asparagine, EC 3.4.11.23
   Glycyl-L-asparagine + Water <-> L-asparagine + Glycine  (cytosol)
   Genes: (ERR2221269.contigs.RAST.CDS.2405 or ERR2221269.contigs.RAST.CDS.3172) or ERR2221269.contigs.RAST.CDS.2461 or ERR2221269.contigs.RAST.CDS.519

11. Hydrolysis of Glycyl-L-aspartate, EC 3.4.11.23
   Glycyl-L-aspartate + Water <-> L-aspartate + Glycine  (cytosol)
   Genes: (ERR2221269.contigs.RAST.CDS.3172 or ERR2221269.contigs.RAST.CDS.2405) or ERR2221269.contigs.RAST.CDS.2461 or ERR2221269.contigs.RAST.CDS.519

12. Hydrolysis of Glycyl-L-glutamine, EC 3.4.11.23
   Glycyl-L-glutamine + Water <-> L-glutamine + Glycine  (cytosol)
   Genes: (ERR2221269.contigs.RAST.CDS.2405 or ERR2221269.contigs.RAST.CDS.3172) or ERR2221269.contigs.RAST.CDS.2461 or ERR2221269.contigs.RAST.CDS.519

13. Hydrolysis of Glycyl-L-glutamate, EC 3.4.11.23
   Glycyl-L-glutamate + Water <-> L-glutamate + Glycine  (cytosol)
   Genes: (ERR2221269.contigs.RAST.CDS.2405 or ERR2221269.contigs.RAST.CDS.3172) or ERR2221269.contigs.RAST.CDS.2461 or ERR2221269.contigs.RAST.CDS.519

14. Hydrolysis of Glycylleucine, EC 3.4.11.2
   Glycylleucine + Water <-> Glycine + L-leucine  (cytosol)
   Genes: (ERR2221269.contigs.RAST.CDS.3172 or ERR2221269.contigs.RAST.CDS.2405) or ERR2221269.contigs.RAST.CDS.2461 or ERR2221269.contigs.RAST.CDS.519

15. Hydrolysis of Glycylphenylalanine, EC 3.4.11.2
   Glycylphenylalanine + Water <-> Glycine + L-phenylalanine  (cytosol)
   Genes: (ERR2221269.contigs.RAST.CDS.3172 or ERR2221269.contigs.RAST.CDS.2405) or ERR2221269.contigs.RAST.CDS.2461 or ERR2221269.contigs.RAST.CDS.519

16. Hydrolysis of Prolylglycine, EC 3.4.13.18
   Glycylproline + Water <-> Glycine + L-proline  (cytosol)
   Genes: (ERR2221269.contigs.RAST.CDS.3172 or ERR2221269.contigs.RAST.CDS.2405) or ERR2221269.contigs.RAST.CDS.2461 or ERR2221269.contigs.RAST.CDS.519

17. Hydrolysis of Glycyl-L-tyrosine, EC 3.4.11.23
   Glycyl-L-tyrosine + Water <-> Glycine + L-tyrosine  (cytosol)
   Genes: (ERR2221269.contigs.RAST.CDS.2405 or ERR2221269.contigs.RAST.CDS.3172) or ERR2221269.contigs.RAST.CDS.2461 or ERR2221269.contigs.RAST.CDS.519

18. Gly-Cys aminopeptidase
   Gly-Cys + Water -> L-cysteine + Glycine  (cytosol)
   Genes: (ERR2221269.contigs.RAST.CDS.3172 or ERR2221269.contigs.RAST.CDS.2405) or ERR2221269.contigs.RAST.CDS.2461 or ERR2221269.contigs.RAST.CDS.519